Metabolic pathways - Acetobacter pasteurianus IFO 3283-22 (part 5 of 7)
KEGG pathway apq01100
Organism: Acetobacter pasteurianus IFO 3283-22 (Prokaryotes > Bacteria > Alphaproteobacteria > Acetobacter)
Derived from the reference map by orthology, which does not show that the pathway is active here.

[Further reactions]
1-Acyl-sn-glycerol 3-phosphate <=> Phosphatidate. Phosphatidate + CoA <=> 1-Acyl-sn-glycerol 3-phosphate + Acyl-CoA (R02241, EC 2.3.1.51). Catalysed by 1-acyl-sn-glycerol-3-phosphate acyltransferase: APA22_07720.
2,5-Dioxopentanoate <=> 2-Oxoglutarate. 2,5-Dioxopentanoate + NADP+ + H2O <=> 2-Oxoglutarate + NADPH + H+ (R00264, EC 1.2.1.3). Catalysed by aldehyde dehydrogenase (NAD+): APA22_20430.
(S)-1-Pyrroline-5-carboxylate <=> L-Proline. L-Proline + NAD+ <=> (S)-1-Pyrroline-5-carboxylate + NADH + H+ (R01248, EC 1.5.1.2). Catalysed by pyrroline-5-carboxylate reductase: APA22_26410.
1,6-Anhydro-N-acetyl-beta-muramate <=> N-Acetylmuramic acid 6-phosphate. ATP + 1,6-Anhydro-N-acetyl-beta-muramate + H2O <=> ADP + N-Acetylmuramic acid 6-phosphate (R12755, EC 2.7.1.170). Catalysed by anhydro-N-acetylmuramic acid kinase: APA22_21810.
Prephenate <=> 3-(4-Hydroxyphenyl)pyruvate. Prephenate + NAD+ <=> 3-(4-Hydroxyphenyl)pyruvate + CO2 + NADH + H+ (R01728, EC 1.3.1.12). Catalysed by cyclohexadieny/prephenate dehydrogenase: APA22_02020.
L-Arogenate <=> L-Tyrosine. L-Arogenate + NAD+ <=> L-Tyrosine + CO2 + NADH + H+ (R00732, EC 1.3.1.43). Catalysed by cyclohexadieny/prephenate dehydrogenase: APA22_02020.
L-Arogenate <=> L-Phenylalanine. L-Arogenate <=> L-Phenylalanine + H2O + CO2 (R00691, EC 4.2.1.51). Catalysed by prephenate dehydratase: APA22_11870.
L-Ornithine <=> Putrescine. L-Ornithine <=> Putrescine + CO2 (R00670, EC 4.1.1.17). Catalysed by ornithine decarboxylase: APA22_25160.
N-Acylsphingosine <=> Glucosylceramide. UDP-glucose + N-Acylsphingosine <=> UDP + Glucosylceramide (R01497, EC 2.4.1.80). Catalysed by ceramide glucosyltransferase: APA22_03950.
Betaine aldehyde <=> Betaine. Betaine aldehyde + NAD+ + H2O <=> Betaine + NADH + 2 H+ (R02565, EC 1.2.1.8). Catalysed by betaine-aldehyde dehydrogenase: APA22_05810.
Betaine aldehyde <=> Betaine. Betaine aldehyde + NADP+ + H2O <=> Betaine + NADPH + 2 H+ (R02566, EC 1.2.1.8). Catalysed by betaine-aldehyde dehydrogenase: APA22_05810.
Nitrite <=> Ammonia. Ammonia + 3 NAD+ + 2 H2O <=> Nitrite + 3 NADH + 3 H+ (R00787, EC 1.7.1.15). Catalysed by nitrite reductase (NADH) large subunit: APA22_42110.
D-Glucose 1-phosphate <=> D-Glucose 6-phosphate (R08639, EC 5.4.2.2). Catalysed by phosphoglucomutase: APA22_15810.
Ubiquinone + NADH + H+ => Ubiquinol + NAD+. Ubiquinone + NADH + H+ + 4 H+ <=> Ubiquinol + NAD+ + 4 H+ (R11945, EC 7.1.1.2). Catalysed by NADH-quinone oxidoreductase subunit A: APA22_16430; NADH-quinone oxidoreductase subunit B: APA22_16420; NADH-quinone oxidoreductase subunit C: APA22_16410; NADH-quinone oxidoreductase subunit D: APA22_16400; NADH-quinone oxidoreductase subunit E: APA22_16390; NADH-quinone oxidoreductase subunit F: APA22_16380; NADH-quinone oxidoreductase subunit G: APA22_16370; NADH-quinone oxidoreductase subunit H: APA22_16360; NADH-quinone oxidoreductase subunit I: APA22_16350; NADH-quinone oxidoreductase subunit J: APA22_16340; NADH-quinone oxidoreductase subunit K: APA22_16330; NADH-quinone oxidoreductase subunit L: APA22_16320; NADH-quinone oxidoreductase subunit M: APA22_07420; NADH-quinone oxidoreductase subunit N: APA22_16310.
D-Ribose 5-phosphate <=> 5-Phospho-alpha-D-ribose 1-diphosphate. ATP + D-Ribose 5-phosphate <=> AMP + 5-Phospho-alpha-D-ribose 1-diphosphate (R01049, EC 2.7.6.1). Catalysed by ribose-phosphate pyrophosphokinase: APA22_04120.
2-Oxoadipate <=> Glutaryl-CoA. 2-Oxoadipate + CoA + NAD+ <=> Glutaryl-CoA + CO2 + NADH + H+ (R01933, EC 1.2.1.-). Catalysed by dihydrolipoyl dehydrogenase: APA22_07680, APA22_12150; 2-oxoglutarate dehydrogenase E2 component (dihydrolipoamide succinyltransferase): APA22_07670.
Malonyl-[acyl-carrier protein] + Hexadecanoyl-[acp] <=> 3-Oxostearoyl-[acp]. Hexadecanoyl-[acp] + Malonyl-[acyl-carrier protein] <=> 3-Oxostearoyl-[acp] + Acyl-carrier protein + CO2 (R07762, EC 2.3.1.179). Catalysed by 3-oxoacyl-[acyl-carrier-protein] synthase II: APA22_11730.
3-Oxostearoyl-[acp] <=> (3R)-3-Hydroxyoctadecanoyl-[acyl-carrier protein]. 3-Oxostearoyl-[acp] + NADPH + H+ <=> (3R)-3-Hydroxyoctadecanoyl-[acyl-carrier protein] + NADP+ (R07763, EC 1.1.1.100). Catalysed by 3-oxoacyl-[acyl-carrier protein] reductase: APA22_03300, APA22_05720, APA22_11750, APA22_22030, APA22_41590.
(3R)-3-Hydroxyoctadecanoyl-[acyl-carrier protein] <=> (2E)-Octadecenoyl-[acp]. (3R)-3-Hydroxyoctadecanoyl-[acyl-carrier protein] <=> (2E)-Octadecenoyl-[acp] + H2O (R07764, EC 2.3.1.-, 4.2.1.-). Catalysed by 3-hydroxyacyl-[acyl-carrier-protein] dehydratase: fabZ.
(2E)-Octadecenoyl-[acp] <=> Octadecanoyl-[acyl-carrier protein]. (2E)-Octadecenoyl-[acp] + NADH + H+ <=> Octadecanoyl-[acyl-carrier protein] + NAD+ (R07765, EC 1.3.1.9). Catalysed by enoyl-[acyl-carrier protein] reductase I: APA22_11520; enoyl-[acyl-carrier protein] reductase II: APA22_11280.
Retinol <=> Retinal. Retinol + NAD+ <=> Retinal + NADH + H+ (R02124, EC 1.1.1.1). Catalysed by S-(hydroxymethyl)glutathione dehydrogenase / alcohol dehydrogenase: APA22_12700; alcohol dehydrogenase, propanol-preferring: APA22_00250, APA22_08590.
CoA <=> Acyl-carrier protein. CoA + Apo-[acyl-carrier protein] <=> Adenosine 3',5'-bisphosphate + Acyl-carrier protein (R01625, EC 2.7.8.7). Catalysed by holo-[acyl-carrier protein] synthase: APA22_06460.
Pantetheine 4'-phosphate <=> Dephospho-CoA. Dephospho-CoA + H2O <=> Pantetheine 4'-phosphate + AMP (R03036, EC 3.6.1.9). Catalysed by nucleoside triphosphate diphosphatase: mazG (APA22_03320).
Butanoyl-CoA <=> Acetoacetyl-CoA. Butanoyl-CoA + Acetoacetate <=> Butanoic acid + Acetoacetyl-CoA (R01365, EC 2.8.3.9). Catalysed by acetate CoA/acetoacetate CoA-transferase beta subunit: APA22_05690.
Acetoacetyl-CoA <=> Acetoacetate. Acetoacetyl-CoA + Acetate <=> Acetoacetate + Acetyl-CoA (R01359, EC 2.8.3.8). Catalysed by acetate CoA/acetoacetate CoA-transferase beta subunit: APA22_05690.
3-Oxopropanoate <=> beta-Alanine. L-Alanine + 3-Oxopropanoate <=> Pyruvate + beta-Alanine (R00907, EC 2.6.1.18). Catalysed by beta-alanine--pyruvate transaminase: APA22_21580.
3-Oxopropanoate <=> beta-Alanine. beta-Alanine + 2-Oxoglutarate <=> 3-Oxopropanoate + L-Glutamate (R00908, EC 2.6.1.19). Catalysed by 4-aminobutyrate aminotransferase / (S)-3-amino-2-methylpropionate transaminase / 5-aminovalerate transaminase: APA22_25330.
Propanoyl-CoA <=> Propanoyl phosphate. Propanoyl-CoA + Orthophosphate <=> Propanoyl phosphate + CoA (R00921, EC 2.3.1.8). Catalysed by phosphate acetyltransferase: APA22_14710.
2,5-Dichloro-4-oxohex-2-enedioate <=> 2,5-Dichloro-carboxymethylenebut-2-en-4-olide. 2,5-Dichloro-carboxymethylenebut-2-en-4-olide + H2O <=> 2,5-Dichloro-4-oxohex-2-enedioate (R06835, EC 3.1.1.45). Catalysed by carboxymethylenebutenolidase: APA22_17850.
L-Glutamate <=> L-Glutamine. L-Glutamine + H2O <=> L-Glutamate + Ammonia (R00256, EC 3.5.1.2, 6.3.5.5). Catalysed by carbamoyl-phosphate synthase large subunit: APA22_09870; carbamoyl-phosphate synthase small subunit: APA22_09880; phosphoribosylformylglycinamidine synthase subunit PurQ / glutaminase: APA22_12030.
L-Glutamate <=> D-Glutamate (R00260, EC 5.1.1.3). Catalysed by glutamate racemase: APA22_10640.
2-Oxoglutarate <=> L-Glutamate. 2 L-Glutamate + NADP+ <=> L-Glutamine + 2-Oxoglutarate + NADPH + H+ (R00114, EC 1.4.1.13). Catalysed by glutamate synthase (NADPH) large chain: APA22_19810; glutamate synthase (NADPH) small chain: APA22_19820.
L-Glutamate <=> (S)-1-Pyrroline-5-carboxylate. (S)-1-Pyrroline-5-carboxylate + NAD+ + 2 H2O <=> L-Glutamate + NADH + H+ (R00707, EC 1.2.1.88). Catalysed by RHH-type transcriptional regulator, proline utilization regulon repressor / proline dehydrogenase / delta 1-pyrroline-5-carboxylate dehydrogenase: APA22_07050.
(4R)-4-Hydroxy-2-oxoglutarate <=> L-erythro-4-Hydroxyglutamate. L-erythro-4-Hydroxyglutamate + 2-Oxoglutarate <=> (4R)-4-Hydroxy-2-oxoglutarate + L-Glutamate (R05052, EC 2.6.1.1). Catalysed by aspartate aminotransferase: APA22_19530, APA22_19540, APA22_20750.
L-erythro-4-Hydroxyglutamate <=> L-1-Pyrroline-3-hydroxy-5-carboxylate. L-1-Pyrroline-3-hydroxy-5-carboxylate + NAD+ + 2 H2O <=> L-erythro-4-Hydroxyglutamate + NADH + H+ (R04444, EC 1.2.1.88). Catalysed by RHH-type transcriptional regulator, proline utilization regulon repressor / proline dehydrogenase / delta 1-pyrroline-5-carboxylate dehydrogenase: APA22_07050.
L-erythro-4-Hydroxyglutamate <=> L-1-Pyrroline-3-hydroxy-5-carboxylate. L-1-Pyrroline-3-hydroxy-5-carboxylate + NADP+ + 2 H2O <=> L-erythro-4-Hydroxyglutamate + NADPH + H+ (R04445, EC 1.2.1.88). Catalysed by RHH-type transcriptional regulator, proline utilization regulon repressor / proline dehydrogenase / delta 1-pyrroline-5-carboxylate dehydrogenase: APA22_07050.
L-erythro-4-Hydroxyglutamate <=> L-4-Hydroxyglutamate semialdehyde. L-erythro-4-Hydroxyglutamate + NADH + H+ <=> L-4-Hydroxyglutamate semialdehyde + NAD+ + H2O (R05051, EC 1.2.1.88). Catalysed by RHH-type transcriptional regulator, proline utilization regulon repressor / proline dehydrogenase / delta 1-pyrroline-5-carboxylate dehydrogenase: APA22_07050.
Glycolaldehyde <=> Glycolate. Glycolaldehyde + NAD+ + H2O <=> Glycolate + NADH + H+ (R01333, EC 1.2.1.21). Catalysed by lactaldehyde dehydrogenase / glycolaldehyde dehydrogenase: APA22_04640.
Glycine <=> L-Threonine. L-Threonine <=> Glycine + Acetaldehyde (R00751, EC 4.1.2.48). Catalysed by threonine aldolase: APA22_03700.
alpha-Aminopropiononitrile <=> Alanine. alpha-Aminopropiononitrile + 2 H2O <=> Alanine + Ammonia (R03542, EC 3.5.5.1). Catalysed by nitrilase: APA22_41660.
gamma-Amino-gamma-cyanobutanoate <=> Glutamate. gamma-Amino-gamma-cyanobutanoate + 2 H2O <=> Glutamate + Ammonia (R01887, EC 3.5.5.1). Catalysed by nitrilase: APA22_41660.
Acetate <=> Acetyl adenylate. ATP + Acetate <=> Diphosphate + Acetyl adenylate (R00316, EC 6.2.1.1). Catalysed by acetyl-CoA synthetase: APA22_03620, APA22_07080.
Acetyl adenylate <=> Acetyl-CoA. Acetyl adenylate + CoA <=> AMP + Acetyl-CoA (R00236, EC 6.2.1.1). Catalysed by acetyl-CoA synthetase: APA22_03620, APA22_07080.
Acetaldehyde <=> Acetate. Acetaldehyde + NAD+ + H2O <=> Acetate + NADH + H+ (R00710, EC 1.2.1.3). Catalysed by aldehyde dehydrogenase (NAD+): APA22_20430.
alpha-D-Ribose 1,2-cyclic phosphate 5-phosphate <=> D-Ribose 1,5-bisphosphate. alpha-D-Ribose 1,2-cyclic phosphate 5-phosphate + H2O <=> D-Ribose 1,5-bisphosphate (R10205, EC 3.1.4.55). Catalysed by phosphoribosyl 1,2-cyclic phosphate phosphodiesterase: APA22_11490.
(S)-Lactate <=> Lactoyl-CoA. Lactoyl-CoA + Propanoate <=> (S)-Lactate + Propanoyl-CoA (R01449, EC 2.8.3.1). Catalysed by propionate CoA-transferase: APA22_05650.
Methylglyoxal <=> Pyruvate. Methylglyoxal + NAD+ + H2O <=> Pyruvate + NADH + H+ (R00203, EC 1.2.1.22). Catalysed by lactaldehyde dehydrogenase / glycolaldehyde dehydrogenase: APA22_04640.
Pyruvate <=> (R)-Lactate. (R)-Lactate + 2 Ferricytochrome c <=> Pyruvate + 2 Ferrocytochrome c + 2 H+ (R00197, EC 1.1.2.4). Catalysed by D-lactate dehydrogenase (cytochrome): APA22_21930.
Pyruvate <=> (R)-Lactate. (R)-Lactate + NAD+ <=> Pyruvate + NADH + H+ (R00704, EC 1.1.1.28). Catalysed by D-lactate dehydrogenase (quinone): APA22_20440.
Pyruvate <=> L-Cysteine. L-Cysteine + H2O <=> Hydrogen sulfide + Pyruvate + Ammonia (R00782, EC 4.4.1.13). Catalysed by cysteine-S-conjugate beta-lyase: APA22_11930.
L-Cystine <=> Thiocysteine. L-Cystine + H2O <=> Pyruvate + Ammonia + Thiocysteine (R02408, EC 4.4.1.13). Catalysed by cysteine-S-conjugate beta-lyase: APA22_11930.
L-Cysteate <=> 3-Sulfopyruvate. L-Cysteate + 2-Oxoglutarate <=> 3-Sulfopyruvate + L-Glutamate (R02433, EC 2.6.1.1). Catalysed by aspartate aminotransferase: APA22_19530, APA22_19540, APA22_20750.
D-Alanine <=> D-Alanyl-D-alanine. ATP + 2 D-Alanine <=> ADP + Orthophosphate + D-Alanyl-D-alanine (R01150, EC 6.3.2.4). Catalysed by D-alanine-D-alanine ligase: APA22_19020.
Pyruvate <=> Mercaptopyruvate. Mercaptopyruvate + Thioredoxin <=> Hydrogen sulfide + Pyruvate + Thioredoxin disulfide (R03105, EC 2.8.1.2). Catalysed by thiosulfate/3-mercaptopyruvate sulfurtransferase: APA22_03780, APA22_11940.
Pyruvate <=> Acetate. Pyruvate + Ubiquinone + H2O <=> Acetate + Ubiquinol + CO2 (R03145, EC 1.2.5.1). Catalysed by pyruvate dehydrogenase (quinone): APA22_20860.
3-Sulfinylpyruvate <=> 3-Sulfino-L-alanine. 3-Sulfino-L-alanine + 2-Oxoglutarate <=> 3-Sulfinylpyruvate + L-Glutamate (R02619, EC 2.6.1.1). Catalysed by aspartate aminotransferase: APA22_19530, APA22_19540, APA22_20750.
3-Sulfino-L-alanine <=> Sulfur dioxide. 3-Sulfino-L-alanine <=> L-Alanine + Sulfur dioxide (R00863, EC 4.1.1.12). Catalysed by aspartate 4-decarboxylase: APA22_04430, APA22_15490.
L-Cysteine + [Enzyme]-cysteine <=> [Enzyme]-S-sulfanylcysteine. [Enzyme]-cysteine + L-Cysteine <=> [Enzyme]-S-sulfanylcysteine + L-Alanine (R07460, EC 2.8.1.7). Catalysed by cysteine desulfurase: nifS (APA22_26010), nifS (APA22_26020).
Pyruvate <=> (R)-Lactate. (R)-Lactate + Quinone <=> Pyruvate + Hydroquinone (R11591, EC 1.1.5.12). Catalysed by D-lactate dehydrogenase (quinone): APA22_20440.
Mercaptopyruvate <=> L-Cysteine. L-Cysteine + 2-Oxoglutarate <=> Mercaptopyruvate + Glutamate (R00896, EC 2.6.1.1). Catalysed by aspartate aminotransferase: APA22_19530, APA22_19540, APA22_20750.
Methylglyoxal <=> Hydroxyacetone. Methylglyoxal + NADPH + H+ <=> Hydroxyacetone + NADP+ (R02528, EC 1.1.1.-). Catalysed by NADP-dependent alcohol dehydrogenase: APA22_40430.
Phosphoenolpyruvate <=> Pyruvate. Nucleoside triphosphate + Pyruvate <=> NDP + Phosphoenolpyruvate (R02320, EC 2.7.1.40). Catalysed by pyruvate kinase: APA22_06160.
2-Oxoglutarate <=> Succinyl-CoA. 2-Oxoglutarate + CoA + NAD+ <=> Succinyl-CoA + CO2 + NADH + H+ (R08549, EC 1.2.1.105). Catalysed by 2-oxoglutarate dehydrogenase E1 component: APA22_07660; dihydrolipoyl dehydrogenase: APA22_07680, APA22_12150; 2-oxoglutarate dehydrogenase E2 component (dihydrolipoamide succinyltransferase): APA22_07670.
D-Glutamate <=> D-Glutamine. D-Glutamine + H2O <=> D-Glutamate + Ammonia (R01579, EC 3.5.1.2). Catalysed by phosphoribosylformylglycinamidine synthase subunit PurQ / glutaminase: APA22_12030.
Succinate semialdehyde <=> 2,4-Dihydroxyhept-2-enedioate. Succinate semialdehyde + Pyruvate <=> 2,4-Dihydroxyhept-2-enedioate (R01647, EC 4.1.2.52). Catalysed by 4-hydroxy-2-oxoheptanedioate aldolase: APA22_13850.
(S)-Methylmalonate semialdehyde <=> Propanoyl-CoA. (S)-Methylmalonate semialdehyde + CoA + NAD+ <=> Propanoyl-CoA + CO2 + NADH + H+ (R00935, EC 1.2.1.27). Catalysed by malonate-semialdehyde dehydrogenase (acetylating) / methylmalonate-semialdehyde dehydrogenase: APA22_13920.
(S)-Methylmalonate semialdehyde <=> Methylmalonate. (S)-Methylmalonate semialdehyde + NAD+ + H2O <=> Methylmalonate + NADH + H+ (R03869, EC 1.2.1.3). Catalysed by aldehyde dehydrogenase (NAD+): APA22_20430.
(S)-Methylmalonate semialdehyde <=> L-3-Aminoisobutanoate. L-Alanine + (S)-Methylmalonate semialdehyde <=> Pyruvate + L-3-Aminoisobutanoate (R04187, EC 2.6.1.18). Catalysed by beta-alanine--pyruvate transaminase: APA22_21580.
(S)-Methylmalonate semialdehyde <=> L-3-Aminoisobutanoate. L-3-Aminoisobutanoate + 2-Oxoglutarate <=> (S)-Methylmalonate semialdehyde + L-Glutamate (R04188, EC 2.6.1.22). Catalysed by 4-aminobutyrate aminotransferase / (S)-3-amino-2-methylpropionate transaminase / 5-aminovalerate transaminase: APA22_25330.
D-Phenylalanine <=> Phenylpyruvate. D-Phenylalanine + H2O + Quinone <=> Phenylpyruvate + Ammonia + Hydroquinone (R01374, EC 1.4.5.1). Catalysed by D-amino-acid dehydrogenase: APA22_06230, APA22_24980.
Phenylacetic acid <=> Phenylacetaldehyde. Phenylacetaldehyde + NAD+ + H2O <=> Phenylacetic acid + NADH + H+ (R02536, EC 1.2.1.39). Catalysed by phenylacetaldehyde dehydrogenase: APA22_22090.
L-Phenylalanine <=> Phenethylamine. L-Phenylalanine <=> Phenethylamine + CO2 (R00699, EC 4.1.1.28). Catalysed by aromatic-L-amino-acid/L-tryptophan decarboxylase: APA22_11090.
4-Hydroxyphenylacetaldehyde <=> 4-Hydroxyphenylacetate. 4-Hydroxyphenylacetaldehyde + NAD+ + H2O <=> 4-Hydroxyphenylacetate + NADH + H+ (R02695, EC 1.2.1.39). Catalysed by phenylacetaldehyde dehydrogenase: APA22_22090.
GTP <=> GMP. GTP + H2O <=> GMP + Diphosphate (R00426, EC 3.6.1.9). Catalysed by nucleoside triphosphate diphosphatase: mazG.
GTP <=> Guanosine 3'-diphosphate 5'-triphosphate. ATP + GTP <=> AMP + Guanosine 3'-diphosphate 5'-triphosphate (R00429, EC 2.7.6.5). Catalysed by GTP diphosphokinase / guanosine-3',5'-bis(diphosphate) 3'-diphosphatase: APA22_06450.
Guanosine 3'-diphosphate 5'-triphosphate <=> Guanosine 3',5'-bis(diphosphate). Guanosine 3'-diphosphate 5'-triphosphate + H2O <=> Guanosine 3',5'-bis(diphosphate) + Orthophosphate (R03409, EC 3.6.1.11, 3.6.1.40). Catalysed by exopolyphosphatase / guanosine-5'-triphosphate,3'-diphosphate pyrophosphatase: APA22_08810, APA22_14880.
Guanosine 3',5'-bis(diphosphate) <=> GDP. Guanosine 3',5'-bis(diphosphate) + H2O <=> GDP + Diphosphate (R00336, EC 3.1.7.2). Catalysed by GTP diphosphokinase / guanosine-3',5'-bis(diphosphate) 3'-diphosphatase: APA22_06450.
GDP <=> GTP. GTP + Pyruvate <=> GDP + Phosphoenolpyruvate (R00430, EC 2.7.1.40). Catalysed by pyruvate kinase: APA22_06160.
GTP <=> 3',5'-Cyclic GMP. GTP <=> 3',5'-Cyclic GMP + Diphosphate (R00434, EC 4.6.1.1). Catalysed by adenylate cyclase: APA22_08820.
Guanine <=> GMP. GMP + Diphosphate <=> Guanine + 5-Phospho-alpha-D-ribose 1-diphosphate (R01229, EC 2.4.2.22). Catalysed by xanthine phosphoribosyltransferase: APA22_17640.
Xanthine <=> Xanthosine 5'-phosphate. Xanthosine 5'-phosphate + Diphosphate <=> Xanthine + 5-Phospho-alpha-D-ribose 1-diphosphate (R02142, EC 2.4.2.22). Catalysed by xanthine phosphoribosyltransferase: APA22_17640.
dGTP <=> dGMP. dGTP + H2O <=> dGMP + Diphosphate (R01855, EC 3.6.1.-). Catalysed by XTP/dITP diphosphohydrolase: APA22_00620.
dGTP <=> Deoxyguanosine. dGTP + H2O <=> Deoxyguanosine + Triphosphate (R01856, EC 3.1.5.1). Catalysed by dGTPase: APA22_21190.
Tetrahydrofolate <=> 10-Formyltetrahydrofolate. 10-Formyltetrahydrofolate + H2O <=> Formate + Tetrahydrofolate (R00944, EC 3.5.1.10). Catalysed by formyltetrahydrofolate deformylase: APA22_05510.
Folinic acid <=> 5,10-Methenyltetrahydrofolate. ATP + Folinic acid + H+ <=> ADP + Orthophosphate + 5,10-Methenyltetrahydrofolate (R02301, EC 6.3.3.2). Catalysed by 5-formyltetrahydrofolate cyclo-ligase: APA22_02560.
Tetrahydrofolate <=> 10-Formyltetrahydrofolate. L-Methionyl-tRNA + 10-Formyltetrahydrofolate <=> Tetrahydrofolate + N-Formylmethionyl-tRNA (R03940, EC 2.1.2.9). Catalysed by methionyl-tRNA formyltransferase: APA22_06730.
Tetrahydrofolate <=> 5,10-Methenyltetrahydrofolate. 5'-Phosphoribosylglycinamide + 5,10-Methenyltetrahydrofolate + H2O <=> 5'-Phosphoribosyl-N-formylglycinamide + Tetrahydrofolate (R04326, EC 2.1.2.2). Catalysed by phosphoribosylglycinamide formyltransferase 1: APA22_08770.
Thiosulfate <=> Sulfite. Thiosulfate + Cyanide ion <=> Sulfite + Thiocyanate (R01931, EC 2.8.1.1). Catalysed by thiosulfate/3-mercaptopyruvate sulfurtransferase: APA22_03780, APA22_11940.
Adenosine <=> Adenine. Adenosine + Orthophosphate <=> Adenine + alpha-D-Ribose 1-phosphate (R01561, EC 2.4.2.1). Catalysed by purine-nucleoside/S-methyl-5'-thioadenosine phosphorylase / adenosine deaminase: APA22_23010.
AMP <=> Adenine. AMP + Diphosphate <=> Adenine + 5-Phospho-alpha-D-ribose 1-diphosphate (R00190, EC 2.4.2.7). Catalysed by adenine phosphoribosyltransferase: APA22_00820.
ATP <=> AMP. ATP + H2O <=> AMP + Diphosphate (R00087, EC 3.6.1.9). Catalysed by nucleoside triphosphate diphosphatase: mazG.
ATP <=> 3',5'-Cyclic AMP. ATP <=> 3',5'-Cyclic AMP + Diphosphate (R00089, EC 4.6.1.1). Catalysed by adenylate cyclase: APA22_08820.
dATP <=> dADP. dATP + Pyruvate <=> dADP + Phosphoenolpyruvate (R01138, EC 2.7.1.40). Catalysed by pyruvate kinase: APA22_06160.
dADP <=> dAMP. ATP + dAMP <=> ADP + dADP (R01547, EC 2.7.4.3). Catalysed by adenylate kinase: APA22_09520.
Methanesulfonic acid <=> Sulfite. Methanesulfonic acid + Reduced FMN + Oxygen <=> FMN + Sulfite + H2O + Formaldehyde (R10206, EC 1.14.14.34, 1.14.14.5). Catalysed by alkanesulfonate monooxygenase: APA22_14160.
Cob(I)yrinate a,c diamide <=> Adenosyl cobyrinate a,c diamide. Cob(I)yrinate a,c diamide + ATP <=> Adenosyl cobyrinate a,c diamide + Triphosphate (R05220, EC 2.5.1.17). Catalysed by cob(I)alamin adenosyltransferase: APA22_07140; cob(I)alamin adenosyltransferase: cobOP.
1-(5'-Phosphoribosyl)-5-amino-4-imidazolecarboxamide <=> 5-Amino-4-imidazolecarboxyamide. 1-(5'-Phosphoribosyl)-5-amino-4-imidazolecarboxamide + Diphosphate <=> 5-Amino-4-imidazolecarboxyamide + 5-Phospho-alpha-D-ribose 1-diphosphate (R04378, EC 2.4.2.7). Catalysed by adenine phosphoribosyltransferase: APA22_00820.
Dimethylallyl diphosphate <=> tRNA containing 6-isopentenyladenosine. Dimethylallyl diphosphate + tRNA adenine <=> Diphosphate + tRNA containing 6-isopentenyladenosine (R01122, EC 2.5.1.75). Catalysed by tRNA dimethylallyltransferase: APA22_19280.
D-Fructose <=> D-Fructose 6-phosphate. ATP + D-Fructose <=> ADP + D-Fructose 6-phosphate (R00760, EC 2.7.1.4). Catalysed by fructokinase: APA22_14900.
D-Fructose 1-phosphate <=> Glycerone phosphate. D-Fructose 1-phosphate <=> Glycerone phosphate + D-Glyceraldehyde (R02568, EC 4.1.2.13). Catalysed by fructose-bisphosphate aldolase, class I: APA22_02600.
CTP <=> CMP. CTP + H2O <=> CMP + Diphosphate (R00515, EC 3.6.1.9, 3.6.1.-). Catalysed by nucleoside triphosphate diphosphatase: mazG; nucleoside triphosphate pyrophosphatase: maf (APA22_19910), maf (APA22_26800).
CDP <=> CMP. ATP + CMP <=> ADP + CDP (R00512, EC 2.7.4.25). Catalysed by CMP/dCMP kinase: APA22_00590.
dCTP <=> dUTP. dCTP + H2O <=> dUTP + Ammonia (R02325, EC 3.5.4.13). Catalysed by dCTP deaminase: APA22_03890.
dUDP <=> dUMP. ATP + dUMP <=> ADP + dUDP (R02098, EC 2.7.4.9). Catalysed by dTMP kinase: APA22_11450.
L-Lysine <=> (3S)-3,6-Diaminohexanoate (R00461, EC 5.4.3.2). Catalysed by lysine 2,3-aminomutase: APA22_02760.
L-Pipecolate <=> Delta1-Piperideine-2-carboxylate. L-Pipecolate + NAD+ <=> Delta1-Piperideine-2-carboxylate + NADH + H+ (R02201, EC 1.5.1.1). Catalysed by 1-piperideine-2-carboxylate/1-pyrroline-2-carboxylate reductase [NAD(P)H]: APA22_08140.
L-Serine <=> 5,10-Methylenetetrahydromethanopterin. L-Serine + 5,6,7,8-Tetrahydromethanopterin <=> 5,10-Methylenetetrahydromethanopterin + Glycine + H2O (R09099, EC 2.1.2.1). Catalysed by glycine hydroxymethyltransferase: APA22_19360.
Chitobiose <=> N-Acetyl-D-glucosamine. Chitobiose + H2O <=> 2 N-Acetyl-D-glucosamine (R00022, EC 3.2.1.52). Catalysed by hexosaminidase: APA22_04270.
Uroporphyrinogen I <=> Coproporphyrinogen I. Uroporphyrinogen I <=> Coproporphyrinogen I + 4 CO2 (R04972, EC 4.1.1.37). Catalysed by uroporphyrinogen decarboxylase: APA22_26790.
Heme <=> Heme O. Heme + H2O + trans,trans-Farnesyl diphosphate <=> Heme O + Diphosphate (R07411, EC 2.5.1.141). Catalysed by heme o synthase: APA22_16820.
Heme O <=> Heme A. Heme O + H2O + 2 Acceptor <=> Heme A + 2 Reduced acceptor (R07412, EC 1.17.99.9). Catalysed by heme a synthase: APA22_00780.
L-Proline <=> 1-Pyrroline-2-carboxylate. L-Proline + NAD+ <=> 1-Pyrroline-2-carboxylate + NADH + H+ (R01246, EC 1.5.1.1). Catalysed by 1-piperideine-2-carboxylate/1-pyrroline-2-carboxylate reductase [NAD(P)H]: APA22_08140.
L-Proline <=> 1-Pyrroline-2-carboxylate. L-Proline + NADP+ <=> 1-Pyrroline-2-carboxylate + NADPH + H+ (R01249, EC 1.5.1.1). Catalysed by 1-piperideine-2-carboxylate/1-pyrroline-2-carboxylate reductase [NAD(P)H]: APA22_08140.
Hydroxyproline <=> L-1-Pyrroline-3-hydroxy-5-carboxylate. Hydroxyproline + NAD+ <=> L-1-Pyrroline-3-hydroxy-5-carboxylate + NADH + H+ (R03291, EC 1.5.1.2). Catalysed by pyrroline-5-carboxylate reductase: APA22_26410.
Hydroxyproline <=> L-1-Pyrroline-3-hydroxy-5-carboxylate. Hydroxyproline + NADP+ <=> L-1-Pyrroline-3-hydroxy-5-carboxylate + NADPH + H+ (R03293, EC 1.5.1.2). Catalysed by pyrroline-5-carboxylate reductase: APA22_26410.
alpha-D-Ribose 1-phosphate <=> D-Ribose 5-phosphate (R01057, EC 5.4.2.2). Catalysed by phosphoglucomutase: APA22_15810.
UMP <=> UTP. UTP + H2O <=> UMP + Diphosphate (R00662, EC 3.6.1.9, 3.6.1.-). Catalysed by nucleoside triphosphate diphosphatase: mazG; nucleoside triphosphate pyrophosphatase: maf.
UMP <=> Uracil. UMP + Diphosphate <=> Uracil + 5-Phospho-alpha-D-ribose 1-diphosphate (R00966, EC 2.4.2.9). Catalysed by uracil phosphoribosyltransferase: APA22_17660.
Riboflavin <=> FMN. FMN + H2O <=> Riboflavin + Orthophosphate (R00548, EC 3.1.3.2). Catalysed by 4-phytase / acid phosphatase: APA22_03230; acid phosphatase (class A): APA22_15150.
Thiamin diphosphate <=> Thiamin triphosphate. Thiamin diphosphate + ADP <=> Thiamin triphosphate + AMP (R11319, EC 2.7.4.3). Catalysed by adenylate kinase: APA22_09520.
1-Phosphatidyl-D-myo-inositol <=> Inositol 1-phosphate. 1-Phosphatidyl-D-myo-inositol + H2O <=> Inositol 1-phosphate + 1,2-Diacyl-sn-glycerol (R03332, EC 3.1.4.3). Catalysed by phospholipase C: APA22_15180.
Inositol 1-phosphate <=> myo-Inositol. Inositol 1-phosphate + H2O <=> myo-Inositol + Orthophosphate (R01185, EC 3.1.3.25). Catalysed by myo-inositol-1(or 4)-monophosphatase: APA22_11700, APA22_17820.
Menaquinone <=> Menaquinol. Menaquinone + H+ + NADH <=> Menaquinol + NAD+ (R02964, EC 1.6.5.2). Catalysed by NAD(P)H dehydrogenase (quinone): APA22_18620.
2-Polyprenyl-6-methoxyphenol <=> 2-Polyprenyl-6-methoxy-1,4-benzoquinone. 2-Polyprenyl-6-methoxyphenol + Oxygen <=> 2-Polyprenyl-6-methoxy-1,4-benzoquinone + H2O (R08773, EC 1.14.13.-). Catalysed by 2-octaprenyl-6-methoxyphenol hydroxylase: ubiHF.
2-Polyprenyl-6-methoxy-1,4-benzoquinone <=> 2-Polyprenyl-3-methyl-6-methoxy-1,4-benzoquinone. 2-Polyprenyl-6-methoxy-1,4-benzoquinone + S-Adenosyl-L-methionine <=> 2-Polyprenyl-3-methyl-6-methoxy-1,4-benzoquinone + S-Adenosyl-L-homocysteine (R08774). Catalysed by demethylmenaquinone methyltransferase / 2-methoxy-6-polyprenyl-1,4-benzoquinol methylase: APA22_12350.
Links Ubiquinol and Ubiquinone. 2 Ubiquinol + Oxygen + 4 H+ <=> 2 Ubiquinone + 2 H2O + 4 H+ (R11325, EC 7.1.1.7). Catalysed by cytochrome bd ubiquinol oxidase subunit I: APA22_15390, APA22_21500; cytochrome bd ubiquinol oxidase subunit II: APA22_15380, APA22_21490.
Links Ubiquinol and Ubiquinone. 2 Ubiquinol + Oxygen + 8 H+ <=> 2 Ubiquinone + 2 H2O + 8 H+ (R11335, EC 7.1.1.3). Catalysed by cytochrome o ubiquinol oxidase subunit II: APA22_00900; cytochrome o ubiquinol oxidase subunit I: APA22_00910.
meso-2,6-Diaminoheptanedioate <=> UDP-N-acetylmuramoyl-L-alanyl-gamma-D-glutamyl-meso-2,6-diaminopimelate. ATP + UDP-N-acetylmuramoyl-L-alanyl-D-glutamate + meso-2,6-Diaminoheptanedioate <=> ADP + Orthophosphate + UDP-N-acetylmuramoyl-L-alanyl-gamma-D-glutamyl-meso-2,6-diaminopimelate (R02788, EC 6.3.2.13). Catalysed by UDP-N-acetylmuramoyl-L-alanyl-D-glutamate--2,6-diaminopimelate ligase: APA22_18940.
UDP-N-acetylmuramoyl-L-alanyl-gamma-D-glutamyl-meso-2,6-diaminopimelate <=> UDP-N-acetylmuramoyl-L-alanyl-D-glutamyl-6-carboxy-L-lysyl-D-alanyl-D-alanine. ATP + UDP-N-acetylmuramoyl-L-alanyl-gamma-D-glutamyl-meso-2,6-diaminopimelate + D-Alanyl-D-alanine <=> ADP + Orthophosphate + UDP-N-acetylmuramoyl-L-alanyl-D-glutamyl-6-carboxy-L-lysyl-D-alanyl-D-alanine (R04617, EC 6.3.2.10). Catalysed by UDP-N-acetylmuramoyl-tripeptide--D-alanyl-D-alanine ligase: APA22_18950.
UDP-N-acetylmuramoyl-L-alanyl-D-glutamyl-6-carboxy-L-lysyl-D-alanyl-D-alanine <=> Undecaprenyl-diphospho-N-acetylmuramoyl-L-alanyl-D-glutamyl-meso-2,6-diaminopimeloyl-D-alanyl-D-alanine. UDP-N-acetylmuramoyl-L-alanyl-D-glutamyl-6-carboxy-L-lysyl-D-alanyl-D-alanine + di-trans,poly-cis-Undecaprenyl phosphate <=> UMP + Undecaprenyl-diphospho-N-acetylmuramoyl-L-alanyl-D-glutamyl-meso-2,6-diaminopimeloyl-D-alanyl-D-alanine (R05630, EC 2.7.8.13). Catalysed by phospho-N-acetylmuramoyl-pentapeptide-transferase: APA22_18960.
Undecaprenyl-diphospho-N-acetylmuramoyl-L-alanyl-D-glutamyl-meso-2,6-diaminopimeloyl-D-alanyl-D-alanine <=> Undecaprenyl-diphospho-N-acetylmuramoyl-(N-acetylglucosamine)-L-alanyl-D-glutamyl-meso-2,6-diaminopimeloyl-D-alanyl-D-alanine. Undecaprenyl-diphospho-N-acetylmuramoyl-L-alanyl-D-glutamyl-meso-2,6-diaminopimeloyl-D-alanyl-D-alanine + UDP-N-acetyl-alpha-D-glucosamine <=> Undecaprenyl-diphospho-N-acetylmuramoyl-(N-acetylglucosamine)-L-alanyl-D-glutamyl-meso-2,6-diaminopimeloyl-D-alanyl-D-alanine + UDP (R05032, EC 2.4.1.227). Catalysed by UDP-N-acetylglucosamine--N-acetylmuramyl-(pentapeptide) pyrophosphoryl-undecaprenol N-acetylglucosamine transferase: APA22_18990.
UDP-glucose <=> D-Glucose 1-phosphate. UDP-glucose + H2O <=> UMP + D-Glucose 1-phosphate (R00287, EC 3.6.1.9). Catalysed by nucleoside triphosphate diphosphatase: mazG.
alpha,alpha-Trehalose <=> D-Glucose. alpha,alpha-Trehalose + H2O <=> 2 D-Glucose (R00010, EC 3.2.1.28). Catalysed by alpha,alpha-trehalase: APA22_12690.
UDP-glucose <=> alpha,alpha'-Trehalose 6-phosphate. UDP-glucose + alpha-D-Glucose 6-phosphate <=> UDP + alpha,alpha'-Trehalose 6-phosphate (R02737, EC 2.4.1.15). Catalysed by trehalose 6-phosphate synthase: APA22_02340.
alpha,alpha'-Trehalose 6-phosphate <=> alpha,alpha-Trehalose. alpha,alpha'-Trehalose 6-phosphate + H2O <=> alpha,alpha-Trehalose + Orthophosphate (R02778, EC 3.1.3.12). Catalysed by trehalose 6-phosphate phosphatase: APA22_02330.
D-Glucuronolactone <=> D-Glucarate. D-Glucuronolactone + NAD+ + 2 H2O <=> D-Glucarate + NADH + H+ (R02957, EC 1.2.1.3). Catalysed by aldehyde dehydrogenase (NAD+): APA22_20430.
O-Succinyl-L-homoserine <=> L-Homocysteine. O-Succinyl-L-homoserine + Hydrogen sulfide <=> L-Homocysteine + Succinate (R01288, EC 2.5.1.-). Catalysed by O-succinylhomoserine sulfhydrylase: APA22_18390.
Indole-3-acetaldehyde <=> Indole-3-acetate. Indole-3-acetaldehyde + NAD+ + H2O <=> Indole-3-acetate + NADH + H+ (R02678, EC 1.2.1.3). Catalysed by aldehyde dehydrogenase (NAD+): APA22_20430.
3-Indoleacetonitrile <=> Indole-3-acetate. 3-Indoleacetonitrile + 2 H2O <=> Indole-3-acetate + Ammonia (R03093, EC 3.5.5.1). Catalysed by nitrilase: APA22_41660.
3,4-Dihydroxyphenylacetaldehyde <=> 3,4-Dihydroxyphenylacetate. 3,4-Dihydroxyphenylacetaldehyde + NAD+ + H2O <=> 3,4-Dihydroxyphenylacetate + NADH + H+ (R03300, EC 1.2.1.39). Catalysed by phenylacetaldehyde dehydrogenase: APA22_22090.
3-Hydroxyanthranilate <=> Cinnavalininate. 2 3-Hydroxyanthranilate + 4 Oxygen <=> Cinnavalininate + 2 Superoxide + 2 Hydrogen peroxide + 2 H+ (R02670, EC 1.11.1.6). Catalysed by catalase: APA22_13180.
Nicotinate D-ribonucleotide <=> Nicotinate. Nicotinate D-ribonucleotide + Diphosphate + ADP + Orthophosphate <=> Nicotinate + 5-Phospho-alpha-D-ribose 1-diphosphate + ATP + H2O + H+ (R01724, EC 6.3.4.21). Catalysed by nicotinate phosphoribosyltransferase: APA22_19160.
Nicotinate <=> Nicotinamide. Nicotinamide + H2O <=> Nicotinate + Ammonia (R01268, EC 3.5.1.19). Catalysed by nicotinamidase/pyrazinamidase: APA22_19190.
Nicotinate D-ribonucleotide <=> Deamino-NAD+. Deamino-NAD+ + H2O <=> AMP + Nicotinate D-ribonucleotide (R03004, EC 3.6.1.9). Catalysed by nucleoside triphosphate diphosphatase: mazG.
NAD+ <=> NADP+. ATP + NAD+ <=> ADP + NADP+ (R00104, EC 2.7.1.23). Catalysed by NAD+ kinase: APA22_19720.
NAD+ <=> NADP+. NADPH + NAD+ + H+ <=> NADP+ + NADH + H+ (R13176, EC 7.1.1.1). Catalysed by proton-translocating NAD(P)+ transhydrogenase subunit alpha: APA22_00270, APA22_00280; proton-translocating NAD(P)+ transhydrogenase subunit beta: APA22_00260.
